partial TCA cycle (obligate autotrophs) in an organism or community that the file does not name
Subsystem of 370_genome (pavan-kumar-s/community_modelling), a genome-scale metabolic model of an organism or community that the file does not name. It holds 27 reactions and 6 genes.

1. phosphate:oxaloacetate carboxy-lyase (adding phosphate;phosphoenolpyruvate-forming) (rxn00251_c0), EC 4.1.1.31
   CO2 + H2O + Phosphoenolpyruvate -> H+ + Phosphate + Oxaloacetate  (cytosol)
   Genes: NODE_3_414362_417037
   KEGG R00345; MetaNetX MNXR103096

2. acetyl-CoA:oxaloacetate C-acetyltransferase (thioester-hydrolysing) (rxn00256_c0), EC 2.3.3.16, 2.3.3.1, 4.1.3.7
   H2O + Acetyl-CoA + Oxaloacetate -> H+ + CoA + Citrate  (cytosol)
   Genes: NODE_2_280709_279429
   KEGG R00351; MetaNetX MNXR96920

3. citrate hydroxymutase (rxn00973_c0), EC 4.2.1.3, 4.2.1.4
   Citrate <-> Isocitrate  (cytosol)
   KEGG R01324; MetaNetX MNXR95384

4. Isocitrate:NADP+ oxidoreductase (decarboxylating) (rxn00198_c0), EC 1.1.1.42
   NADP + Isocitrate -> CO2 + 2-Oxoglutarate + NADPH  (cytosol)
   Genes: NODE_1_940699_941916
   KEGG R00267; MetaNetX MNXR100781

5. Isocitrate:NADP+ oxidoreductase (decarboxylating) (rxn01387_c0), EC 1.1.1.42
   NADP + Isocitrate <-> H+ + NADPH + Oxalosuccinate  (cytosol)
   Genes: NODE_1_940699_941916
   KEGG R01899; MetaNetX MNXR105340

6. oxalosuccinate carboxy-lyase (2-oxoglutarate-forming) (rxn00199_c0), EC 1.1.1.42
   H+ + Oxalosuccinate -> CO2 + 2-Oxoglutarate  (cytosol)
   Genes: NODE_1_940699_941916
   KEGG R00268; MetaNetX MNXR105305

7. Isocitrate:NADP+ oxidoreductase (rxn15278_c0), EC 1.1.1.42
   NADP + D-threo-Isocitric acid <-> H+ + NADPH + Oxalosuccinate  (cytosol)
   Genes: NODE_1_940699_941916

8. Isocitrate:NADP+ oxidoreductase (rxn15279_c0), EC 1.1.1.42
   NADP + D-erythro-Isocitric acid <-> H+ + NADPH + Oxalosuccinate  (cytosol)
   Genes: NODE_1_940699_941916

9. isocitrate hydro-lyase (cis-aconitate-forming) (rxn01388_c0), EC 4.2.1.3, 4.2.1.4
   Isocitrate <-> H2O + cis-Aconitate  (cytosol)
   KEGG R01900; MetaNetX MNXR95387

10. citrate hydro-lyase (cis-aconitate-forming) (rxn00974_c0), EC 4.2.1.3, 4.2.1.4
   Citrate <-> H2O + cis-Aconitate  (cytosol)
   KEGG R01325; MetaNetX MNXR95386

11. isocitrate hydro-lyase (cis-aconitate-forming) (rxn15280_c0), EC 4.2.1.3, 4.2.1.4
   D-threo-Isocitric acid <-> H2O + cis-Aconitate  (cytosol)

12. isocitrate hydro-lyase (cis-aconitate-forming) (rxn15281_c0), EC 4.2.1.3, 4.2.1.4
   D-erythro-Isocitric acid <-> H2O + cis-Aconitate  (cytosol)

13. citrate hydroxymutase (rxn15171_c0), EC 4.2.1.3, 4.2.1.4
   Citrate <-> D-threo-Isocitric acid  (cytosol)

14. Isocitrate:NADP+ oxidoreductase (decarboxylating) (rxn15022_c0), EC 1.1.1.42
   NADP + D-threo-Isocitric acid -> CO2 + 2-Oxoglutarate + NADPH  (cytosol)
   Genes: NODE_1_940699_941916

15. citrate hydroxymutase (rxn15172_c0), EC 4.2.1.3, 4.2.1.4
   Citrate <-> D-erythro-Isocitric acid  (cytosol)

16. Isocitrate:NADP+ oxidoreductase (decarboxylating) (rxn15023_c0), EC 1.1.1.42
   NADP + D-erythro-Isocitric acid -> CO2 + 2-Oxoglutarate + NADPH  (cytosol)
   Genes: NODE_1_940699_941916

17. (S)-Malate:oxygen oxidoreductase (rxn00264_c0), EC 1.1.5.4, 1.1.3.3
   O2 + L-Malate -> H2O2 + Oxaloacetate  (cytosol)
   KEGG R00360; MetaNetX MNXR101715

18. (S)-malate hydro-lyase (fumarate-forming) (rxn00799_c0), EC 4.2.1.2
   L-Malate <-> H2O + Fumarate  (cytosol)
   Genes: NODE_3_112175_113539
   KEGG R01082; MetaNetX MNXR99705

19. fumarate reductase (rxn08527_c0), EC 1.3.5.1
   Fumarate + Menaquinol 8 -> Succinate + Menaquinone 8  (cytosol)
   Genes: NODE_1_434096_432366 or NODE_1_1136921_1135296

20. fumarate reductase complex (i.e. FRD, involved in anaerobic respiration, repressed in aerobic respiration) (rxn09272_c0), EC 1.3.5.1
   Succinate + Ubiquinone-8 -> Fumarate + Ubiquinol-8  (cytosol)
   Genes: NODE_1_434096_432366 or NODE_1_1136921_1135296

21. fumarate reductase (rxn08528_c0), EC 1.3.5.1
   Fumarate + 2-Demethylmenaquinol 8 -> Succinate + 2-Demethylmenaquinone 8  (cytosol)
   Genes: NODE_1_434096_432366 or NODE_1_1136921_1135296

22. Succinic dehydrogenase (rxn09417_c0), EC 1.3.5.1
   Succinate + Ubiquinone-6 -> Fumarate + Ubiquinol-6  (cytosol)
   Genes: NODE_1_434096_432366 or NODE_1_1136921_1135296

23. succinate dehydrogenase (menaquinol 7:0 proton) (rxn13706_c0), EC 1.3.5.1
   Fumarate [cytosol] + mql7 [extracellular space] <-> Succinate [cytosol] + Menaquinone 7 [extracellular space]
   Genes: NODE_1_434096_432366 or NODE_1_1136921_1135296

24. succinate dehydrogenase (methylmenaquinol 7: 0proton) (rxn13707_c0), EC 1.3.5.1
   Fumarate [cytosol] + methymenaquinol 7 [extracellular space] -> Succinate [cytosol] + methylmenaquinone 7 [extracellular space]
   Genes: NODE_1_434096_432366 or NODE_1_1136921_1135296

25. Malate dehydrogenase (menaquinone 8 as acceptor) (rxn08901_c0), EC 1.1.5.4, 1.1.3.3
   L-Malate + Menaquinone 8 -> Oxaloacetate + Menaquinol 8  (cytosol)

26. FAD-dependent malate dehydrogenase (rxn08900_c0), EC 1.1.5.4, 1.1.3.3
   L-Malate + Ubiquinone-8 -> Oxaloacetate + Ubiquinol-8  (cytosol)

27. MDH4 (rxn10985_c0), EC 1.1.5.4, 1.1.3.3
   L-Malate + Menaquinone6 -> Oxaloacetate + Menaquinol6  (cytosol)

Genes: NODE_1_940699_941916, NODE_3_414362_417037, NODE_2_280709_279429, NODE_3_112175_113539, NODE_1_434096_432366, NODE_1_1136921_1135296